One subsystem of AGORA2 Pseudomonas fluorescens NCIMB 11764, a genome-scale metabolic model of Pseudomonas fluorescens NCIMB 11764, version 2.01: 23 reactions and 46 genes.
Reactions are grouped by the subsystem they have in other AGORA2 strains.

1. Aminoacetone:Oxygen Oxidoreductase (Deaminating) (Flavin-Containing), EC 1.4.3.21, 1.4.3.4, 1.4.3.6
   ammonioacetone + H2O + O2 → Hydrogen peroxide + methylglyoxal + Ammonium  (cytoplasm)
   Genes: B723_RS25215 or B723_RS27025

2. aspartate kinase, irreversible
   L-aspartate + ATP → 4-Phospho-L-aspartate + ADP  (cytoplasm)
   Genes: 1221522.3.4061.peg

3. aspartate-semialdehyde dehydrogenase, EC 1.2.1.11
   L-Aspartate 4-semialdehyde + NADP+ + phosphate ⇌ 4-Phospho-L-aspartate + H+ + NADPH  (cytoplasm)
   Genes: 1221522.3.1210_2.peg or 1221522.3.1211_2.peg or 1221522.3.378_2.peg

4. Choline sulfate sulfohydrolase, EC 3.1.6.6
   Choline sulfate + H2O → Choline + H+ + sulfate  (cytoplasm)
   Genes: B723_RS05365

5. choline dehydrogenase, EC 1.1.1.-, 1.1.1.1
   Choline + NAD+ → betaine aldehyde + H+ + NADH  (cytoplasm)
   Genes: B723_RS24695 or B723_RS27885 or B723_RS02610

6. betaine-aldehyde dehydrogenase, EC 1.2.1.8
   betaine aldehyde + H2O + NAD+ → glycine betaine + 2 H+ + NADH  (cytoplasm)
   Genes: B723_RS02605

7. betaine-aldehyde dehydrogenase, EC 1.2.1.8
   betaine aldehyde + H2O + NADP+ → glycine betaine + 2 H+ + NADPH  (cytoplasm)
   Genes: B723_RS02605

8. glycerate dehydrogenase, EC 1.1.1.29
   H+ + 3-hydroxypyruvate + NADH ⇌ D-glycerate + NAD+  (cytoplasm)
   Genes: B723_RS10110 or B723_RS25040

9. Glycerate dehydrogenase (NADP), EC 1.1.1.79, 1.1.1.81
   H+ + 3-hydroxypyruvate + NADPH ⇌ D-glycerate + NADP+  (cytoplasm)
   Genes: B723_RS25040 or B723_RS10110

10. homoserine dehydrogenase (NADH), EC 1.1.1.3
   L-homoserine + NAD+ ⇌ L-Aspartate 4-semialdehyde + H+ + NADH  (cytoplasm)
   Genes: 1221522.3.4078.peg

11. homoserine dehydrogenase (NADPH), EC 1.1.1.3
   L-homoserine + NADP+ ⇌ L-Aspartate 4-semialdehyde + H+ + NADPH  (cytoplasm)
   Genes: 1221522.3.4078.peg

12. homoserine kinase, EC 2.7.1.39
   ATP + L-homoserine → ADP + H+ + O-phosphonato-L-homoserine(2-)  (cytoplasm)
   Genes: 1221522.3.1187_6.peg or 1221522.3.5684_6.peg

13. Threonine Synthase, EC 4.2.3.1
   H2O + O-phosphonato-L-homoserine(2-) → phosphate + L-threonine  (cytoplasm)
   Genes: 1221522.3.4077.peg

14. Threonine Aldolase, EC 4.1.2.5
   L-threonine ⇌ Acetaldehyde + Glycine  (cytoplasm)
   Genes: 1221522.3.4059.peg or 1221522.3.5204.peg

15. glycine-cleavage complex, EC 1.4.4.2
   Glycine + H+ + Lipoylprotein → S-Aminomethyldihydrolipoylprotein + CO2  (cytoplasm)
   Genes: B723_RS29940 or B723_RS03505 or B723_RS25185 or B723_RS25190

16. glycine cleavage complex, EC 2.1.2.10
   S-Aminomethyldihydrolipoylprotein + 5,6,7,8-Tetrahydrofolate → Dihydrolipolprotein + 5,10-Methylenetetrahydrofolate + Ammonium  (cytoplasm)
   Genes: (B723_RS03515 or B723_RS29950) and (B723_RS03510 or B723_RS29935)

17. glycine-cleavage complex, EC 1.8.1.4
   Dihydrolipolprotein + NAD+ → H+ + Lipoylprotein + NADH  (cytoplasm)
   Genes: B723_RS04785 or ((B723_RS03510 or B723_RS29935) and (B723_RS03505 or B723_RS29940)) or ((B723_RS03510 or B723_RS29935) and B723_RS25190 and B723_RS25185)

18. Glycine Hydroxymethyltransferase, Reversible, EC 2.1.2.1
   L-serine + 5,6,7,8-Tetrahydrofolate ⇌ Glycine + H2O + 5,10-Methylenetetrahydrofolate  (cytoplasm)
   Genes: 1221522.3.4769.peg or 1221522.3.5217.peg

19. L-Threonine Deaminase, EC 4.3.1.19
   L-threonine → 2-Oxobutanoate + Ammonium  (cytoplasm)
   Genes: 1221522.3.2802_3.peg or 1221522.3.3209_1.peg or 1221522.3.5032_3.peg

20. 3-Phospho-D-glycerateNAD+ 2-oxidoreductase, EC 1.1.1.95
   3-Phospho-D-glycerate + NAD+ ⇌ 3-phosphonatooxypyruvate(3-) + H+ + NADH  (cytoplasm)
   Genes: 1221522.3.2730.peg or 1221522.3.3084.peg or 1221522.3.3692.peg or 1221522.3.4598.peg or 1221522.3.5025.peg or 1221522.3.536.peg

21. Phosphoserine Transaminase, EC 2.6.1.52
   3-phosphonatooxypyruvate(3-) + L-glutamate → 2-Oxoglutarate + O-Phospho-L-serine  (cytoplasm)
   Genes: 1221522.3.745_2.peg

22. Phosphoserine Phosphatase (L-Serine), EC 3.1.3.3
   H2O + O-Phospho-L-serine → phosphate + L-serine  (cytoplasm)
   Genes: 1221522.3.1011_4.peg or 1221522.3.5034_4.peg or 1221522.3.5060_4.peg

23. sarcosine oxidase, EC 1.5.3.1
   H2O + O2 + Sarcosine → formaldehyde + Glycine + Hydrogen peroxide  (cytoplasm)
   Genes: B723_RS02445 and (B723_RS02455 or B723_RS31060)

Genes: B723_RS25215, B723_RS27025, 1221522.3.1210_2.peg, 1221522.3.1211_2.peg, 1221522.3.378_2.peg, 1221522.3.4061.peg, B723_RS02605, B723_RS24695, B723_RS27885, B723_RS02610, B723_RS05365, B723_RS29940, B723_RS03505, B723_RS25185, B723_RS25190, B723_RS03515, B723_RS29950, B723_RS03510, B723_RS29935, B723_RS04785, 1221522.3.4769.peg, 1221522.3.5217.peg, B723_RS10110, B723_RS25040, 1221522.3.4078.peg, 1221522.3.1187_6.peg, 1221522.3.5684_6.peg, 1221522.3.2730.peg, 1221522.3.3084.peg, 1221522.3.3692.peg, 1221522.3.4598.peg, 1221522.3.5025.peg, 1221522.3.536.peg, 1221522.3.745_2.peg, 1221522.3.1011_4.peg, 1221522.3.5034_4.peg, 1221522.3.5060_4.peg, B723_RS02445, B723_RS02455, B723_RS31060, 1221522.3.4059.peg, 1221522.3.5204.peg, 1221522.3.2802_3.peg, 1221522.3.3209_1.peg, 1221522.3.5032_3.peg, 1221522.3.4077.peg

Subsystem: Glycine, serine, alanine, and threonine metabolism